Path2Models BMID000000141555: Penicillin and cephalosporin biosynthesis
Organism: Staphylococcus aureus (strain MRSA252)
1 reaction and 1 gene.
The model assigns no subsystems; reactions are grouped by the KEGG pathway of their KEGG reaction, so a group may be only a fragment of its pathway. Arrows are two-way because the pipeline did not curate directions.

- H2O + penicillin <=> penicilloic acid in the intracellular. Penicillin hydrolase (EC 3.5.2.6), encoded by SAR1831. KEGG R06363.